Quorum sensing - Pseudomonas putida NBRC 14164
KEGG pathway ppun02024
Organism: Pseudomonas putida NBRC 14164 (Prokaryotes > Bacteria > other Gammaproteobacteria > Pseudomonas)
Genes are placed on KEGG's reference pathway by orthology. The organism may not use every step.
Class: Cellular Processes > Cellular community - prokaryotes

[Interactions and regulation (reference wiring, genes placed by orthology)]
* PP4_15400 [qseC]/PP4_18350 [qseC] activates PP4_15390 [qseB]/PP4_18360 [qseB] and kdpE by phosphorylation.
* crp induces expression of np20.

[Genes]
* hfq (PP4_49600): Hfq protein [K03666]
* trpE (PP4_04500): anthranilate synthase component I [K01657; EC 4.1.3.27]
* trpG (PP4_04520): anthranilate synthase component II [K01658; EC 4.1.3.27]
* aroF (PP4_24310): 3-deoxy-D-arabino-heptulosonate-7-phosphate synthase [K01626; EC 2.5.1.54]
* aroF (PP4_34950): 3-deoxy-D-arabino-heptulosonate-7-phosphate synthase [K01626; EC 2.5.1.54]
* PP4_39180: 3-deoxy-D-arabino-heptulosonate-7-phosphate synthase [K01626; EC 2.5.1.54]
* PP4_15400: putative two-component histidine kinase [K07645; EC 2.7.13.3]
* PP4_18350: putative two-component histidine kinase [K07645; EC 2.7.13.3]
* PP4_15390: putative two-component response regulator [K07666]
* PP4_18360: putative two-component response regulator [K07666]
* kdpE (PP4_16000): two-component response regulator KdpE [K07667]
* PP4_46850: hypothetical protein [K11530; EC 5.3.1.32]
* PP4_04450: putative polyamine ABC transporter substrate-binding protein [K02055]
* PP4_19840: putative ABC transporter substrate-binding protein [K02055]
* PP4_29490: putative ABC transporter substrate-binding protein [K02055]
* PP4_32360: ABC transporter substrate binding protein [K02055]
* PP4_40500: putative ABC transporter substrate-binding protein [K02055]
* PP4_42270: putative polyamine ABC transporter substrate-binding protein [K02055]
* PP4_04470: putative polyamine ABC transporter permease protein [K02053]
* PP4_19820: putative ABC transporter permease protein [K02053]
* PP4_32310: ABC transporter permease protein [K02053]
* PP4_40530: putative ABC transporter permease protein [K02053]
* PP4_42300: putative polyamine ABC transporter permease protein [K02053]
* PP4_04460: putative polyamine ABC transporter permease protein [K02054]
* PP4_19830: putative ABC transporter permease protein [K02054]
* PP4_32300: ABC transporter permease protein [K02054]
* PP4_40520: putative ABC transporter permease protein [K02054]
* PP4_42290: putative polyamine ABC transporter permease protein [K02054]
* PP4_04440: putative polyamine ABC transporter ATP-binding protein [K02052]
* PP4_19810: putative ABC transporter ATP-binding protein [K02052]
* PP4_32290: ABC transporter ATP-binding protein [K02052]
* PP4_40540: putative ABC transporter ATP-binding protein [K02052]
* PP4_42280: putative polyamine ABC transporter ATP-binding protein [K02052]
* braC (PP4_10810): branched-chain amino acid ABC transporter substrate-binding protein [K01999]
* livK (PP4_20700): leucine ABC transporter substrate-binding protein [K01999]
* PP4_49360: branched-chain amino acid ABC transporter substrate-binding protein [K01999]
* braD (PP4_10800): branched-chain amino acid ABC transporter permease protein BraD [K01997]
* PP4_20710: ABC transporter permease protein [K01997]
* PP4_49350: branched-chain amino acid ABC transporter permease protein [K01997]
* braE (PP4_10790): branched-chain amino acid ABC transporter permease protein BraE [K01998]
* PP4_20720: putative branched-chain amino acid ABC transporter permease [K01998]
* PP4_49340: branched-chain amino acid ABC transporter permease protein [K01998]
* braF (PP4_10780): branched-chain amino acid ABC transporter ATP-binding protein BraF [K01995]
* livG (PP4_20730): branched-chain amino acid ABC transporter ATP-binding protein [K01995]
* PP4_49330: branched-chain amino acid ABC transporter ATP-binding protein [K01995]
* braG (PP4_10770): branched-chain amino acid ABC transporter ATP-binding protein BraG [K01996]
* livF (PP4_20740): putative branched-chain amino acid ABC transporter ATP-binding protein [K01996]
* PP4_49320: branched-chain amino acid ABC transporter ATP-binding protein [K01996]
* PP4_06000: hypothetical protein [K20276]
* PP4_31180: hypothetical protein [K20276]
* PP4_44720: putative adhesin [K20276]
* fadD2 (PP4_12700): long-chain-fatty-acid--CoA ligase FadD2 [K01897; EC 6.2.1.3]
* fadD1 (PP4_12710): long-chain-fatty-acid--CoA ligase FadD1 [K01897; EC 6.2.1.3]
* crp (PP4_04560): cAMP receptor protein [K10914]
* np20 (PP4_01110): transcriptional regulator np20 [K09823]
* ribA (PP4_05580): GTP cyclohydrolase II [K01497; EC 3.5.4.25]
* ribD (PP4_05500): diaminohydroxyphosphoribosylaminopyrimidine deaminase/5-amino-6-(5-phosphoribosylamino)uracil reductase [K11752; EC 3.5.4.26, 1.1.1.193]
* PP4_22170: hypothetical protein [K09936]
* mexH (PP4_37870): RND-type multidrug efflux pump membrane fusion protein MexH [K18306]
* mexI (PP4_37860): RND-type multidrug efflux pump membrane protein MexI [K18307]
* PP4_07760: putative outer membrane protein [K18139]
* ttgC (PP4_09330): solvent efflux pump outer membrane protein TtgC [K18139]
* opmQ (PP4_15480): pyoverdine efflux pump outer membrane protein OpmQ [K18139]
* PP4_22440: RND-type multidrug efflux pump outer membrane protein [K18139]
* PP4_28060: putative ABC transporter substrate-binding protein [K02035]
* PP4_33180: putative peptide ABC transporter substrate-binding protein [K02035]
* PP4_33250: putative peptide ABC transporter substrate-binding protein [K02035]
* PP4_28070: putative ABC transporter permease protein [K02033]
* PP4_33240: putative peptide ABC transporter permease protein [K02033]
* PP4_28080: putative ABC transporter permease protein [K02034]
* PP4_33230: putative peptide ABC transporter permease protein [K02034]
* PP4_28090: putative ABC transporter ATP-binding protein [K02031]
* PP4_33220: putative peptide ABC transporter ATP-binding protein [K02031]
* oxaA (PP4_54470): inner membrane protein OxaA [K03217]
* secE (PP4_04740): preprotein translocase subunit SecE [K03073]
* secG (PP4_46950): protein-export membrane protein SecG [K03075]
* secY (PP4_05070): preprotein translocase subunit SecY [K03076]
* yajC (PP4_44410): preprotein translocase subunit YajC [K03210]
* secA (PP4_08560): protein translocase subunit SecA [K03070; EC 7.4.2.8]
* ftsY (PP4_51760): signal recognition particle receptor [K03110]
* secB (PP4_51170): protein-export protein SecB [K03071]
* ffh (PP4_42500): signal recognition particle protein [K03106; EC 3.6.5.4]
